One subsystem of AGORA2 Staphylococcus aureus M1229, a genome-scale metabolic model of Staphylococcus aureus M1229, version 2.01: 21 reactions and 21 genes.

1. aconitase (half-reaction A, Citrate hydro-lyase), EC 4.2.1.3
   Citrate <-> cis-Aconitate + H2O  (cytosol)
   Genes: unknown gene and U7A_RS06185

2. aconitase (half-reaction B, Isocitrate hydro-lyase), EC 4.2.1.3
   cis-Aconitate + H2O <-> Isocitrate  (cytosol)
   Genes: U7A_RS06185 and unknown gene

3. isocitrate dehydrogenase NAD irreversible
   Isocitrate + NAD+ -> 2-Oxoglutarate + CO2 + NADH  (cytosol)

4. 2-oxoglutarate synthase (rev), EC 1.2.7.3
   CO2 + Reduced ferredoxin + Succinyl-CoA <-> 2-Oxoglutarate + CoA + Oxidized ferredoxin + H+  (cytosol)
   Genes: U7A_RS05880 or U7A_RS05885

5. 2-oxoglutarate dehydrogenase, EC 1.2.4.2
   2-Oxoglutarate + H+ + Thiamine diphosphate -> 3-Carboxy-1-hydroxypropyl-ThPP + CO2  (cytosol)
   Genes: 1158478.3.506_12.peg or 1158478.3.507_11.peg

6. 3-Carboxy-1-hydroxypropyl-ThPP:lipoamide, EC 1.2.4.2
   3-Carboxy-1-hydroxypropyl-ThPP + lipoamide <-> S-Succinyldihydrolipoamide + Thiamine diphosphate  (cytosol)
   Genes: 1158478.3.506_12.peg or 1158478.3.507_11.peg

7. Isocitrate Dehydrogenase (NADP), EC 1.1.1.42
   Isocitrate + NADP+ -> 2-Oxoglutarate + CO2 + NADPH  (cytosol)
   Genes: 1158478.3.785_7.peg

8. Oxaloacetate synthase, reversible, EC 2.3.3.1, 2.3.3.3, 4.1.3.7
   Citrate + CoA + H+ <-> Acetyl-CoA + H2O + Oxaloacetate  (cytosol)
   Genes: 1158478.3.786.peg

9. Malate Dehydrogenase, EC 1.1.1.299, 1.1.1.37
   L-malate + NAD+ <-> H+ + NADH + Oxaloacetate  (cytosol)
   Genes: 1158478.3.2035_38.peg

10. phosphoenolpyruvate carboxykinase, EC 4.1.1.49
   ATP + Oxaloacetate -> ADP + CO2 + Phosphoenolpyruvate  (cytosol)
   Genes: 1158478.3.876_20.peg

11. succinate dehyrdogenase, EC 1.3.99.1
   FADH2 + Ubiquinone-8 <-> FAD + Ubiquinol-8  (cytosol)
   Genes: (U7A_RS05170 and U7A_RS05165) or U7A_RS05160

12. fumarate reductase, EC 1.3.99.1
   Fumarate + Ubiquinol-8 -> Ubiquinone-8 + Succinate  (cytosol)

13. succinate dehydrogenase, EC 1.3.5.2
   FAD + Succinate <-> FADH2 + Fumarate  (cytosol)
   Genes: U7A_RS05160 and U7A_RS05170 and U7A_RS05165

14. Fumarase, EC 4.2.1.2
   Fumarate + H2O <-> L-malate  (cytosol)
   Genes: 1158478.3.937_36.peg

15. (S)-Malate:FAD oxidoreductase, irreversible
   FAD + L-malate -> FADH2 + Oxaloacetate  (cytosol)
   Genes: U7A_RS11320 or U7A_RS12505

16. Malate dehydrogenase (ubiquinone 8 as acceptor), EC 1.1.5.4
   L-malate + Ubiquinone-8 -> Oxaloacetate + Ubiquinol-8  (cytosol)
   Genes: 1158478.3.1459_40.peg

17. Malate dehydrogenase (menaquinone 8 as acceptor), EC 1.1.5.4
   L-malate + Menaquinone 8 -> Menaquinol 8 + Oxaloacetate  (cytosol)
   Genes: 1158478.3.1459_40.peg

18. succinate dehydrogenase (irreversible), EC 1.3.5.2
   Ubiquinone-8 + Succinate -> Fumarate + Ubiquinol-8  (cytosol)
   Genes: 1158478.3.232_32.peg or 1158478.3.233_27.peg or 1158478.3.234_28.peg

19. succinate dehydrogenase (irreversible) (menaquinone8)
   Menaquinone 8 + Succinate -> Fumarate + Menaquinol 8  (cytosol)
   Genes: 1158478.3.232_32.peg or 1158478.3.233_27.peg or 1158478.3.234_28.peg

20. succinyl-CoA synthetase (ADP-forming), EC 6.2.1.5
   ATP + CoA + Succinate <-> ADP + phosphate + Succinyl-CoA  (cytosol)
   Genes: 1158478.3.335_21.peg or 1158478.3.336_20.peg

21. succinyl-CoA:enzyme N6-(dihydrolipoyl)lysine S-succinyltransferase, irreversible
   dihydrolipoamide + Succinyl-CoA -> S-Succinyldihydrolipoamide + CoA  (cytosol)
   Genes: 1158478.3.506_12.peg or 1158478.3.507_11.peg

Subsystem: Citric acid cycle